Generated by homology with MetaCyc database (JunGeng/Microbiota-D3): coenzyme A biosynthesis I (prokaryotic)
Organism: Haemophilus haemolyticus
4 reactions and 3 genes.

1. phosphopantothenoylcysteine synthetase (P-PANTOCYSLIG-RXN), EC 6.3.2.5
   (R)-4'-phosphopantothenate + CTP + L-cysteine => CMP + diphosphate + H+ + (R)-4'-phosphopantothenoyl-L-cysteine  (system)
   Genes: WP_005645951.1

2. phosphopantothenoylcysteine decarboxylase;4'-phosphopantothenoylcysteine decarboxylase (P-PANTOCYSDECARB-RXN), EC 4.1.1.36
   H+ + (R)-4'-phosphopantothenoyl-L-cysteine => CO2 + 4'-phosphopantetheine  (system)
   Genes: WP_005645951.1

3. 4'-phosphopantetheine adenylyltransferase;pantetheine-phosphate adenylyltransferase;4'-phosphopantotheine adenylyltransferase (PANTEPADENYLYLTRAN-RXN), EC 2.7.7.3
   ATP + 4'-phosphopantetheine + H+ => 3'-dephospho-CoA + diphosphate  (system)
   Genes: WP_005644057.1

4. dephospho-CoA kinase (DEPHOSPHOCOAKIN-RXN), EC 2.7.1.24
   ATP + 3'-dephospho-CoA => ADP + CoA + H+  (system)
   Genes: WP_005645810.1

Genes: WP_005645810.1, WP_005645951.1, WP_005644057.1